Arginine biosynthesis in Saccharomyces cerevisiae S288C
Subsystem of The Consensus Genome-Scale Metabolic Model of Yeast (hongzhonglu/digital_cell_course), a genome-scale metabolic model of Saccharomyces cerevisiae S288C. It holds 8 reactions and 7 genes.

reaction | equation | compartment | EC | gene rule | PMID
r_0115: acetylglutamate kinase | ATP + N-acetyl-L-glutamate → ADP + N-acetyl-L-gamma-glutamyl phosphate | mitochondrion | 1.2.1.38, 2.7.2.8 | ARG56 [YER069W] | -
r_0759: N-acetyl-g-glutamyl-phosphate reductase | H+ + N-acetyl-L-gamma-glutamyl phosphate + NADPH → 2-acetamido-5-oxopentanoate + NADP(+) + phosphate | mitochondrion | 1.2.1.38, 2.7.2.8 | ARG56 [YER069W] | -
r_0118: acteylornithine transaminase | 2-acetamido-5-oxopentanoate + L-glutamate → 2-oxoglutarate + N(2)-acetyl-L-ornithine | mitochondrion | 2.6.1.11 | ARG8 [YOL140W] | -
r_0818: ornithine transacetylase | L-glutamate + N(2)-acetyl-L-ornithine → N-acetyl-L-glutamate + ornithine | mitochondrion | 2.3.1.1, 2.3.1.35 | ARG7 [YMR062C] | -
r_0206: arginase | H2O + L-arginine → ornithine + urea | cytoplasm | 3.5.3.1 | CAR1 [YPL111W] | -
r_0816: ornithine carbamoyltransferase | carbamoyl phosphate + ornithine → H+ + L-citrulline + phosphate | cytoplasm | 2.1.3.3 | ARG3 [YJL088W] | -
r_0208: argininosuccinate synthase | ATP + L-aspartate + L-citrulline ⇌ (N(omega)-L-arginino)succinic acid + AMP + diphosphate + H+ | cytoplasm | 6.3.4.5 | ARG1 [YOL058W] | 35347
r_0207: argininosuccinate lyase | (N(omega)-L-arginino)succinic acid ⇌ fumarate + L-arginine | cytoplasm | 4.3.2.1 | ARG4 [YHR018C] | -